NL_bin_26_pep (JianfengLiu1/Biohydrogen_GEMs_iMeta): Nucleotide Metabolism
Organism: an organism or community that the file does not name
11 reactions and 6 genes.
The model file names no subsystems; reactions are grouped by the subsystem or pathway that their identifiers have in BiGG, VMH, KEGG or MetaCyc, so a group may be only a fragment of its pathway.

- AMP + Inorganic triphosphate <=> ADP + Diphosphate in the cytosol. Adenylate kinase (Inorganic triphosphate) (EC 2.7.4.3), encoded by NL_bin_26_GM001058.
- ATP + CO2 + Ammonium => ADP + Carbamoyl phosphate + 2 H+ in the cytosol. Carbamate kinase, encoded by NL_bin_26_GM001643.
- CMP + H2O + H+ => Ammonium + UMP in the cytosol. CMP deaminase (EC 3.5.4.12), encoded by NL_bin_26_GM000421.
- ATP + Ammonium + UTP => ADP + CTP + 2 H+ + Phosphate in the cytosol. CTP synthase  NH3 (EC 6.3.4.2), encoded by NL_bin_26_GM001441.
- Cytidine + DGTP <=> CMP + DGDP + H+ in the cytosol. Cytidylate kinase (dCMP,dGTP), no gene assigned.
- ATP + Deoxyadenosine => ADP + DAMP + H+ in the cytosol. Deoxyadenosine kinase, encoded by NL_bin_26_GM000616.
- ATP + Deoxyguanosine => ADP + DGMP + H+ in the cytosol. ATP deoxyguanosine 5'-phosphotransferase, encoded by NL_bin_26_GM000616.
- Phosphate + Uridine => Alpha-D-Ribose 1-phosphate + Uracil in the cytosol. Pyrimidine-nucleoside phosphorylase (uracil), no gene assigned.
- ATP + Thymidine => ADP + DTMP + H+ in the cytosol. Thymidine kinase (ATP:thymidine), encoded by NL_bin_26_GM000963.
- ATP + Deoxyuridine => ADP + DUMP + H+ in the cytosol. Deoxyuridine kinase (ATP:Deoxyuridine), encoded by NL_bin_26_GM000963.
- DUMP + H2O => Deoxyuridine + Phosphate in the cytosol. 5'-nucleotidase (dUMP), encoded by NL_bin_26_GM000963.

Genes: NL_bin_26_GM001058, NL_bin_26_GM001643, NL_bin_26_GM000421, NL_bin_26_GM001441, NL_bin_26_GM000616, NL_bin_26_GM000963